One subsystem of AGORA2 Enterococcus faecalis ERV81, a genome-scale metabolic model of Enterococcus faecalis ERV81, version 2.01: 13 reactions and 19 genes.

1. Amide hydrolase
   Amide + H2O <=> R total + Ammonium  (cytosol)
   Genes: HMPREF1341_RS11050 or HMPREF1341_RS13980

2. cyclic 2,3-diphosphoglycerate synthase
   2,3-bisphosphonato-D-glycerate(5-) + ATP + H+ <=> ADP + Cyclic 2,3-bisphospho-D-glycerate + phosphate  (cytosol)
   Genes: WP_002367570.1 or HMPREF1341_RS12170

3. D-Glyceraldehyde 3-phosphate phosphatase
   L-arginine + Glyceraldehyde 3-phosphate <=> H+ + L-N2-(2-Carboxyethyl)arginine + phosphate  (cytosol)
   Genes: WP_002357969.1 or HMPREF1341_RS13855 or WP_002356562.1 or HMPREF1341_RS14815

4. Carboxylic Acid Dissociation, EC 4.2.1.1
   CO2 + H2O <=> H+ + Bicarbonate  (cytosol)
   Genes: WP_002381850.1

5. S-Adenosyl-L-Methionine:tRNA Guanine N7-Methyltransferase;, EC 2.1.1.33
   tRNA-Containing-N7-Methylguanine + S-Adenosyl-L-homocysteine + H+ <=> tRNA-Guanine + S-Adenosyl-L-methionine  (cytosol)
   Genes: WP_002387062.1

6. alcohol:NAD+ oxidoreductase
   2-Hydroxymethylnaphthalene + NAD+ <=> 2-Naphthaldehyde + H+ + NADH  (cytosol)
   Genes: HMPREF1341_RS18140 or WP_002359028.1 or HMPREF1341_RS07400 or HMPREF1341_RS17245 or WP_002382342.1

7. alcohol:NAD+ oxidoreductase
   1-Hydroxymethylnaphthalene + NAD+ <=> 1-Naphthaldehyde + H+ + NADH  (cytosol)
   Genes: HMPREF1341_RS18140 or WP_002359028.1 or HMPREF1341_RS07400 or WP_002382342.1 or HMPREF1341_RS17245

8. primary_alcohol:NAD+ oxidoreductase
   Primary alcohol + NAD+ <=> Aldehyde + H+ + NADH  (cytosol)
   Genes: HMPREF1341_RS07400 or WP_002382342.1 or HMPREF1341_RS17245 or HMPREF1341_RS18140 or WP_002359028.1

9. [Acetyl-CoA carboxylase] phosphate phosphohydrolase
   [Acetyl-CoA carboxylase] phosphate + H2O <=> [Acetyl-CoA carboxylase] + H+ + phosphate  (cytosol)
   Genes: WP_002383276.1

10. Peroxidase (Multiple Substrates), EC 1.11.1.21, 1.11.1.6, 1.11.1.7
   Hydrogen peroxide + methanol => formaldehyde + 2 H2O  (cytosol)
   Genes: WP_002379460.1 or HMPREF1341_RS18315

11. Secondary_alcohol:NAD+ oxidoreductase
   Secondary alcohol + NAD+ <=> H+ + Ketone + NADH  (cytosol)
   Genes: HMPREF1341_RS17245 or WP_002382342.1 or HMPREF1341_RS07400 or WP_002359028.1 or HMPREF1341_RS18140

12. CTP:D-Tagatose 6-Phosphate 1-Phosphotransferase
   D-tagatofuranose 6-phosphate(2-) + CTP <=> D-tagatofuranose 1,6-bisphosphate(4-) + CDP + H+  (cytosol)
   Genes: HMPREF1341_RS06750

13. ITP:D-Tagatose 6-Phosphate 1-Phosphotransferase
   D-tagatofuranose 6-phosphate(2-) + ITP(3-) <=> D-tagatofuranose 1,6-bisphosphate(4-) + H+ + IDP(3-)  (cytosol)
   Genes: HMPREF1341_RS06750

Subsystem: Miscellaneous